One subsystem of NceranaeBRL01 (maureencarey/paradigm), a genome-scale metabolic model of an organism or community that the file does not name: 3 reactions and 2 genes.
The model file names no subsystems; reactions are grouped by the subsystem or pathway that their identifiers have in BiGG, VMH, KEGG or MetaCyc, so a group may be only a fragment of its pathway.

1. Mannose 1 phosphate guanylyltransferase, EC 2.7.7.13
   GTP + H+ + D-Mannose 1-phosphate => GDP-D-mannose + Diphosphate  (cytosol)
   Genes: NCER_100660-t26_1-p1

2. D sorbitol reductase, EC 1.1.1.21
   D-Glucose + H+ + Nicotinamide adenine dinucleotide phosphate - reduced => Nicotinamide adenine dinucleotide phosphate + D-Sorbitol  (cytosol)
   Genes: NCER_101329-t26_1-p1

3. D Fructose 1 phosphate D glyceraldehyde 3 phosphate lyase, EC 4.1.2.13
   D-Fructose 1-phosphate => Dihydroxyacetone phosphate + D-Glyceraldehyde  (cytosol)

Genes: NCER_100660-t26_1-p1, NCER_101329-t26_1-p1

Subsystem: Fructose and mannose metabolism